One subsystem of iCBI665_updated (TrinhLab/ctherm-gem), a genome-scale metabolic model of an organism or community that the file does not name: 60 reactions and 25 genes.
The model file names no subsystems; reactions are grouped by the subsystem or pathway that their identifiers have in BiGG, VMH, KEGG or MetaCyc, so a group may be only a fragment of its pathway.

reaction | equation | compartment | EC | gene rule | PMID
ATP AMP phosphotransferase | H+ + ATP + AMP => 2 ADP | unknownCompartment1 | 2.7.4.3 | CLO1313_RS02365_CDS_1 | -
ATP UDP phosphotransferase | ATP + UDP => ADP + UTP | unknownCompartment1 | 2.7.4.6 | CLO1313_RS07615_CDS_1 | -
2 Deoxyuridine 5 triphosphate oxydized thioredoxin 2 oxidoreductase | UTP + trdrd => H2O + trdox + dUTP | unknownCompartment1 | 1.17.4.2 | CLO1313_RS07975_CDS_1 | -
dUTP nucleotidohydrolase | H2O + dUTP => PPi + 2 H+ + dUMP | unknownCompartment1 | 3.6.1.-, 3.6.1.23, 3.6.1.9 | CLO1313_RS01245_CDS_1 | -
5 10 Methylenetetrahydrofolate dUMP C methyltransferase | 5-10-Methylenetetrahydrofolate + dUMP => Dihydrofolate + dTMP | unknownCompartment1 | 2.1.1.45 | CLO1313_RS05250_CDS_1 | -
Thymidylate 5 phosphohydrolase | H2O + dTMP => Phosphate + Thymidine | unknownCompartment1 | 3.1.3.35, 3.1.3.5, 3.1.3.89 | CLO1313_RS15375_CDS_1 | -
ATP dTMP phosphotransferase | H+ + ATP + dTMP => ADP + dTDP | unknownCompartment1 | 2.7.4.12, 2.7.4.13, 2.7.4.9 | CLO1313_RS14050_CDS_1 | -
ATP dTDP phosphotransferase | ATP + dTDP => ADP + TTP | unknownCompartment1 | 2.7.4.6 | CLO1313_RS07615_CDS_1 | -
dCTP aminohydrolase | H2O + H+ + dCTP <=> NH3 + dUTP | unknownCompartment1 | 3.5.4.13 | CLO1313_RS11380_CDS_1 | -
2 Deoxyuridine 5 diphosphate oxidized thioredoxin 2 oxidoreductase | UDP + trdrd <=> H2O + trdox + dUDP | unknownCompartment1 | 1.17.4.1 | CLO1313_RS11040_CDS_1 | -
ATP dUDP phosphotransferase | ATP + dUDP => ADP + dUTP | unknownCompartment1 | 2.7.4.6 | CLO1313_RS07615_CDS_1 | -
2 Deoxycytidine diphosphate oxidized thioredoxin 2 oxidoreductase | CDP + trdrd <=> H2O + dCDP + trdox | unknownCompartment1 | 1.17.4.1 | CLO1313_RS11040_CDS_1 | -
ATP dCDP phosphotransferase | ATP + dCDP => ADP + dCTP | unknownCompartment1 | 2.7.4.6 | CLO1313_RS07615_CDS_1 | -
Adenosine 5 monophosphate phosphohydrolase | H2O + AMP => Phosphate + Adenosine | unknownCompartment1 | 3.1.3.5 | CLO1313_RS15375_CDS_1 | -
Adenosine phosphate alpha D ribosyltransferase | Phosphate + Adenosine <=> Adenine + Ribose 1-phosphate | unknownCompartment1 | 2.4.2.1 | CLO1313_RS05375_CDS_1 or CLO1313_RS11880_CDS_1 | -
AMP diphosphate phospho D ribosyltransferase | PRPP + Adenine <=> PPi + H+ + AMP | unknownCompartment1 | 2.4.2.7, 2.4.2.8 | CLO1313_RS04650_CDS_1 | -
Deoxyadenosine orthophosphate ribosyltransferase | Phosphate + Deoxyadenosine <=> Adenine + deoxyribose-1-phosphate | unknownCompartment1 | 2.4.2.1 | CLO1313_RS05375_CDS_1 or CLO1313_RS11880_CDS_1 | -
Deoxyguanosine orthophosphate ribosyltransferase | Phosphate + Deoxyguanosine <=> Guanine + deoxyribose-1-phosphate | unknownCompartment1 | 2.4.2.1, 2.4.2.4 | CLO1313_RS05375_CDS_1 or CLO1313_RS11880_CDS_1 | -
guanosine phosphate alpha D ribosyltransferase | Phosphate + Guanosine <=> Ribose 1-phosphate + Guanine | unknownCompartment1 | 2.4.2.1, 2.4.2.15 | CLO1313_RS05375_CDS_1 or CLO1313_RS11880_CDS_1 | -
inosine phosphate alpha D ribosyltransferase | Phosphate + Inosine <=> Ribose 1-phosphate + HYXN | unknownCompartment1 | 2.4.2.1, 2.4.2.15 | CLO1313_RS05375_CDS_1 or CLO1313_RS11880_CDS_1 | -
Deoxyinosine orthophosphate ribosyltransferase | Phosphate + Deoxyinosine <=> HYXN + deoxyribose-1-phosphate | unknownCompartment1 | 2.4.2.1, 2.4.2.4 | CLO1313_RS05375_CDS_1 or CLO1313_RS11880_CDS_1 | -
deoxyuridine orthophosphate 2 deoxy D ribosyltransferase | Phosphate + Deoxyuridine <=> Uracil + deoxyribose-1-phosphate | unknownCompartment1 | 2.4.2.1, 2.4.2.2, 2.4.2.3 | CLO1313_RS05375_CDS_1 or CLO1313_RS11880_CDS_1 | -
UMP diphosphate phospho alpha D ribosyltransferase | PRPP + Uracil <=> PPi + H+ + UMP | unknownCompartment1 | 2.4.2.9 | CLO1313_RS00955_CDS_1 or CLO1313_RS06410_CDS_1 | -
ATP UMP phosphotransferase | H+ + ATP + UMP => ADP + UDP | unknownCompartment1 | 2.7.4.14, 2.7.4.22, 2.7.4.4 | CLO1313_RS07635_CDS_1 or CLO1313_RS06160_CDS_1 | -
Uridine 5 monophosphate phosphohydrolase | H2O + UMP => Phosphate + Uridine | unknownCompartment1 | 3.1.3.5 | CLO1313_RS15375_CDS_1 | -
ATP uridine 5 phosphotransferase | ATP + Uridine => H+ + ADP + UMP | unknownCompartment1 | 2.7.1.213, 2.7.1.48 | CLO1313_RS09560_CDS_1 | -
GTP uridine 5 phosphotransferase | GTP + Uridine => H+ + UMP + GDP | unknownCompartment1 | 2.7.1.48 | CLO1313_RS09560_CDS_1 | -
Xanthosine orthophosphate ribosyltransferase | Phosphate + Xanthosine <=> Ribose 1-phosphate + XAN | unknownCompartment1 | 2.4.2.-, 2.4.2.1 | CLO1313_RS05375_CDS_1 or CLO1313_RS11880_CDS_1 | -
ATP GDP phosphotransferase | ATP + GDP <=> ADP + GTP | unknownCompartment1 | 2.7.4.6 | CLO1313_RS07615_CDS_1 | -
GTP diphosphohydrolase diphosphate forming | H2O + GTP => PPi + 2 H+ + GMP | unknownCompartment1 | 3.6.1.-, 3.6.1.8, 3.6.1.9 | CLO1313_RS01245_CDS_1 or CLO1313_RS10355_CDS_1 or CLO1313_RS00435_CDS_1 | -
ATP GMP phosphotransferase | H+ + ATP + GMP <=> ADP + GDP | unknownCompartment1 | 2.7.4.8 | CLO1313_RS04815_CDS_1 | -
Guanosine 5 monophosphate phosphohydrolase | H2O + GMP => Phosphate + Guanosine | unknownCompartment1 | 3.1.3.5 | CLO1313_RS15375_CDS_1 | -
Cytidine 5 monophosphate phosphohydrolase | H2O + CMP => Phosphate + Cytidine | unknownCompartment1 | 3.1.3.5, 3.1.3.91 | CLO1313_RS15375_CDS_1 | -
ATP cytidine 5 phosphotransferase | ATP + Cytidine => H+ + ADP + CMP | unknownCompartment1 | 2.7.1.213, 2.7.1.48 | CLO1313_RS09560_CDS_1 | -
GTP cytidine 5 phosphotransferase | GTP + Cytidine => H+ + GDP + CMP | unknownCompartment1 | 2.7.1.213, 2.7.1.48 | CLO1313_RS09560_CDS_1 | -
Cytidine aminohydrolase | H2O + H+ + Cytidine => NH3 + Uridine | unknownCompartment1 | 3.5.4.5 | CLO1313_RS11915_CDS_1 or CLO1313_RS05815_CDS_1 | -
ATP CMP phosphotransferase | H+ + ATP + CMP <=> ADP + CDP | unknownCompartment1 | 2.7.4.14, 2.7.4.25 | CLO1313_RS07635_CDS_1 | -
ATP CDP phosphotransferase | ATP + CDP <=> ADP + CTP | unknownCompartment1 | 2.7.4.6 | CLO1313_RS07615_CDS_1 | -
2 Deoxyuridine 5 triphosphate oxydized thioredoxin 2 oxidoreductase | CTP + trdrd => H2O + trdox + dCTP | unknownCompartment1 | 1.17.4.2 | CLO1313_RS07975_CDS_1 | -
ADP ribose ribophosphohydrolase | H2O + ADPribose => 2 H+ + AMP + ribose-5-phosphate | unknownCompartment1 | 3.6.1.13 | CLO1313_RS07815_CDS_1 | -
ATP dAMP phosphotransferase | H+ + ATP + dAMP => ADP + dADP | unknownCompartment1 | 2.7.4.11, 2.7.4.13, 2.7.4.3 | CLO1313_RS02365_CDS_1 | -
ATP dADP phosphotransferase | ATP + dADP => ADP + dATP | unknownCompartment1 | 2.7.4.6 | CLO1313_RS07615_CDS_1 | -
2 Deoxycytidine 5 monophosphate phosphohydrolase | H2O + dCMP => Phosphate + Deoxycytidine | unknownCompartment1 | 3.1.3.5, 3.1.3.89 | CLO1313_RS15375_CDS_1 | -
Deoxycytidine aminohydrolase | H2O + H+ + Deoxycytidine => NH3 + Deoxyuridine | unknownCompartment1 | 3.5.4.5 | CLO1313_RS11915_CDS_1 or CLO1313_RS05815_CDS_1 | -
2 Deoxyadenosine 5 triphosphate oxydized thioredoxin 2 oxidoreductase | ATP + trdrd => H2O + dATP + trdox | unknownCompartment1 | 1.17.4.2 | CLO1313_RS07975_CDS_1 | -
2 Deoxyadenosine 5 diphosphate oxidized thioredoxin 2 oxidoreductase | ADP + trdrd => H2O + dADP + trdox | unknownCompartment1 | 1.17.4.1 | CLO1313_RS11040_CDS_1 | -
2 Deoxyguanosine 5 diphosphate oxidized thioredoxin 2 oxidoreductase | GDP + trdrd => H2O + dGDP + trdox | unknownCompartment1 | 1.17.4.1 | CLO1313_RS11040_CDS_1 | -
ATP dGDP phosphotransferase | ATP + dGDP => ADP + dGTP | unknownCompartment1 | 2.7.4.6 | CLO1313_RS07615_CDS_1 | -
2 Deoxyguanosine 5 triphosphate diphosphohydrolase | H2O + dGTP => PPi + 2 H+ + dGMP | unknownCompartment1 | 3.6.1.-, 3.6.1.19, 3.6.1.9 | CLO1313_RS01245_CDS_1 | -
2 Deoxyguanosine 5 monophosphate phosphohydrolase | H2O + dGMP => Phosphate + Deoxyguanosine | unknownCompartment1 | 3.1.3.5, 3.1.3.89 | CLO1313_RS15375_CDS_1 | -
ATP dGMP phosphotransferase | H+ + ATP + dGMP => ADP + dGDP | unknownCompartment1 | 2.7.4.12, 2.7.4.13, 2.7.4.8 | CLO1313_RS04815_CDS_1 | -
dGTP triphosphohydrolase | H2O + dGTP => Deoxyguanosine + Triphosphate | unknownCompartment1 | 3.1.5.1 | CLO1313_RS06700_CDS_1 or CLO1313_RS14215_CDS_1 | -
2 Deoxyguanosine 5 triphosphate oxydized thioredoxin 2 oxidoreductase | GTP + trdrd => H2O + dGTP + trdox | unknownCompartment1 | 1.17.4.2 | CLO1313_RS07975_CDS_1 | -
2 Deoxyadenosine 5 monophosphate phosphohydrolase | H2O + dAMP => Phosphate + Deoxyadenosine | unknownCompartment1 | 3.1.3.5, 3.1.3.89 | CLO1313_RS15375_CDS_1 | -
XTP pyrophosphohydrolase | H2O + XTP => PPi + 2 H+ + XMP | unknownCompartment1 | 3.6.1.-, 3.6.1.66 | CLO1313_RS01245_CDS_1 | -
Xanthosine 5 phosphate phosphohydrolase | H2O + XMP => Phosphate + Xanthosine | unknownCompartment1 | 3.1.3.5 | CLO1313_RS15375_CDS_1 | -
2 Deoxyinosine 5 triphosphate pyrophosphohydrolase | H2O + dITP => PPi + 2 H+ + dIMP | unknownCompartment1 | 3.6.1.-, 3.6.1.66 | CLO1313_RS01245_CDS_1 or CLO1313_RS10355_CDS_1 or CLO1313_RS00435_CDS_1 | -
ATP aminohydrolase | H2O + H+ + ATP => NH3 + ITP | unknownCompartment1 | 3.5.4.17, 3.5.4.18 | unknown gene | -
Inosine 5 triphosphate pyrophosphohydrolase | H2O + ITP => PPi + 2 H+ + IMP | unknownCompartment1 | 3.6.1.-, 3.6.1.8, 3.6.1.9 | CLO1313_RS01245_CDS_1 or CLO1313_RS10355_CDS_1 or CLO1313_RS00435_CDS_1 | -
Inosine 5 monophosphate phosphohydrolase | H2O + IMP => Phosphate + Inosine | unknownCompartment1 | 3.1.3.5, 3.1.3.99 | CLO1313_RS15375_CDS_1 | -

Genes: CLO1313_RS02365_CDS_1, CLO1313_RS07615_CDS_1, CLO1313_RS07635_CDS_1, CLO1313_RS06160_CDS_1, CLO1313_RS15375_CDS_1, CLO1313_RS04650_CDS_1, CLO1313_RS04815_CDS_1, CLO1313_RS01245_CDS_1, CLO1313_RS10355_CDS_1, CLO1313_RS00435_CDS_1, CLO1313_RS09560_CDS_1, CLO1313_RS00955_CDS_1, CLO1313_RS06410_CDS_1, CLO1313_RS07815_CDS_1, CLO1313_RS05375_CDS_1, CLO1313_RS11880_CDS_1, CLO1313_RS06700_CDS_1, CLO1313_RS14215_CDS_1, CLO1313_RS11915_CDS_1, CLO1313_RS05815_CDS_1, CLO1313_RS07975_CDS_1, CLO1313_RS11040_CDS_1, CLO1313_RS05250_CDS_1, CLO1313_RS11380_CDS_1, CLO1313_RS14050_CDS_1

Subsystem: Nucleotide Salvage Pathway